# Cardiolipin Biosynthesis CL(8:0/14:0/i-17:0/24:0) (SMP0230442)

Organism: Homo sapiens
Category: Metabolite Pathway / Metabolic

## Reactions among these elements
1. Dihydroxyacetone phosphate + NADH => Glycerol 3-phosphate + NAD; catalyst: Glycerol-3-phosphate dehydrogenase [NAD(+)], cytoplasmic (GPD1)
2. Octanoyl-CoA + Glycerol 3-phosphate => Coenzyme A + LysoPA(8:0/0:0); catalyst: Glycerol-3-phosphate acyltransferase (GPAM)
3. LysoPA(8:0/0:0) + Tetradecanoyl-CoA  => Coenzyme A + PA(8:0/14:0); catalyst: 1-Acyl-sn-glycerol-3-phosphate acyltransferase epsilon

## Proteins
Glycerol-3-phosphate dehydrogenase [NAD(+)], cytoplasmic (GPD1, P21695); 1-Acyl-sn-glycerol-3-phosphate acyltransferase epsilon (AGPAT5, Q9NUQ2); Phosphatidate cytidylyltransferase 2 (CDS2, O95674); CDP-diacylglycerol--glycerol-3-phosphate 3-phosphatidyltransferase, mitochondrial (PGS1, Q32NB8); Phosphatidylglycerophosphatase and protein-tyrosine phosphatase 1 (PTPMT1, Q8WUK0); Cardiolipin synthase (CRLS1, Q9UJA2); Glycerol-3-phosphate acyltransferase

## Genes in the diagram
GPAM

## Metabolites
Coenzyme A; Cytidine monophosphate; Cytidine triphosphate; Dihydroxyacetone phosphate; Glycerol 3-phosphate; Hydrogen Ion; LysoPA(8:0/0:0); NAD; NADH; Octanoyl-CoA; PA(8:0/14:0); PG(16:0/16:0); Phosphate; Pyrophosphate; Tetradecanoyl-CoA ; Water

## Description
Cardiolipin (CL) is an important component of the inner mitochondrial membrane where it constitutes about 20% of the total lipid composition. It is essential for the optimal function of numerous enzymes that are involved in mitochondrial energy metabolism (Wikipedia). Cardiolipin biosynthesis occurs mainly in the mitochondria, but there also exists an alternative synthesis route for CDP-diacylglycerol that takes place in the endoplasmic reticulum. This second route may supplement this pathway. All membrane-localized enzymes are coloured dark green in the image. First, dihydroxyacetone phosphate (or glycerone phosphate) from glycolysis is used by the cytosolic enzyme glycerol-3-phosphate dehydrogenase [NAD(+)] to synthesize sn-glycerol 3-phosphate. Second, the mitochondrial outer membrane enzyme glycerol-3-phosphate acyltransferase esterifies an acyl-group to the sn-1 position of sn-glycerol 3-phosphate to form 1-acyl-sn-glycerol 3-phosphate (lysophosphatidic acid or LPA). Third, the enzyme 1-acyl-sn-glycerol-3-phosphate acyltransferase converts LPA into phosphatidic acid (PA or 1,2-diacyl-sn-glycerol 3-phosphate) by esterifying an acyl-group to the sn-2 position of the glycerol backbone. PA is then transferred to the inner mitochondrial membrane to continue cardiolipin synthesis. Fourth, magnesium-dependent phosphatidate cytidylyltransferase catalyzes the conversion of PA into CDP-diacylglycerol. Fifth, CDP-diacylglycerol--glycerol-3-phosphate 3-phosphatidyltransferase synthesizes phosphatidylglycerophosphate (PGP). Sixth, phosphatidylglycerophosphatase and protein-tyrosine phosphatase dephosphorylates PGP to form phosphatidylglycerol (PG). Last, cardiolipin synthase catalyzes the synthesis of cardiolipin by transferring a phosphatidyl group from a second CDP-diacylglycerol to PG. It requires a divalent metal cation cofactor.

## References
PMID 16678169, PMID 21173190, PMID 22409430, PMID 18238778, PMID 24549054, PMID 7772607, PMID 14702039, PMID 17974005